Reactions with no subsystem in an organism or community that the file does not name (part 5 of 9)
Subsystem of Model Exported from COBRA Toolbox (pwendering/COMMIT), a genome-scale metabolic model of an organism or community that the file does not name. It holds 1895 reactions and 1265 genes.

818. MNXR102035_c
   H2O + DTMP => Thymidine + Phosphate  (cytosol)
   Genes: Soil736|Soil736.peg.474

819. MNXR104885_c
   ATP + Thymidine => H+ + DTMP + ADP  (cytosol)
   Genes: Soil736|Soil736.peg.867

820. MNXR97804_c
   DTMP + ATP => DTDP + ADP  (cytosol)
   Genes: Soil736|Soil736.peg.3257

821. MNXR142368_c
   NAD+ + TTP <=> H+ + DTDP + NADP+  (cytosol)
   Genes: Soil736|Soil736.peg.1864

822. MNXR141917_c
   DTDP + ATP <=> ADP + TTP  (cytosol)
   Genes: Soil736|Soil736.peg.3217 or Soil736|Soil736.peg.3068

823. MNXR141930_c
   D-Glucose 1-phosphate + TTP <=> Diphosphate + DTDPglucose  (cytosol)
   Genes: Soil736|Soil736.peg.729

824. MNXR101937_c
   DTDP + ATP => DTTP + ADP  (cytosol)
   Genes: Soil736|Soil736.peg.2059

825. MNXR99846_c
   H+ + DTTP + D-Glucose 1-phosphate => Diphosphate + DTDPglucose  (cytosol)

826. MNXR97809_c
   H2O + DTTP => H+ + Diphosphate + DTMP  (cytosol)
   Genes: Soil736|Soil736.peg.871

827. MNXR140045_c
   H+ + DTTP + α-D-glucopyranose 1-phosphate => Diphosphate + DTDPglucose  (cytosol)
   Genes: Soil736|Soil736.peg.4076

828. MNXR100330_c
   Glycine + 5,6,7,8-Tetrahydrofolate + NAD+ => NADH + CO2 + Ammonium + 5,10-Methylenetetrahydrofolate  (cytosol)
   Genes: Soil736|Soil736.peg.335 or Soil736|Soil736.peg.3979 or Soil736|Soil736.peg.3980 or Soil736|Soil736.peg.4661

829. MNXR101750_c
   5,10-Methylenetetrahydrofolate + NAD+ => NADH + 5,10-Methenyltetrahydrofolate  (cytosol)
   Genes: Soil736|Soil736.peg.3217

830. MNXR101752_c
   2 H+ + 5,10-Methylenetetrahydrofolate + NADPH => 5-Methyltetrahydrofolate + NADP+  (cytosol)
   Genes: Soil736|Soil736.peg.1123 or Soil736|Soil736.peg.652

831. MNXR138591_c
   5-Methyltetrahydrofolate + L-Homocysteine => L-Methionine + 5,6,7,8-Tetrahydrofolate  (cytosol)
   Genes: Soil736|Soil736.peg.391 or (Soil736|Soil736.peg.1697 and Soil736|Soil736.peg.1698 and Soil736|Soil736.peg.1699)

832. MNXR101479_c
   Hydrogen peroxide + L-Methionine => H2O + L-Methionine Sulfoxide  (cytosol)
   Genes: none (spontaneous)

833. MNXR138590_c
   Hydrogen peroxide + L-Methionine => H2O + L-methionine-R-sulfoxide  (cytosol)

834. MNXR138594_c
   L-methionine-R-sulfoxide + Reduced thioredoxin => Oxidized thioredoxin + H2O + L-Methionine  (cytosol)
   Genes: Soil736|Soil736.peg.391 or (Soil736|Soil736.peg.1697 and Soil736|Soil736.peg.1698 and Soil736|Soil736.peg.1699)

835. MNXR101486_c
   Hydrogen peroxide + L-Methionine => H2O + L methionine R oxide  (cytosol)
   Genes: Soil736|Soil736.peg.5571

836. MNXR101485_c
   L methionine R oxide + Reduced thioredoxin => Oxidized thioredoxin + H2O + L-Methionine  (cytosol)
   Genes: Soil736|Soil736.peg.2827

837. MNXR101555_c
   Homocysteine + 5 Methyltetrahydropteroyltri L glutamate <=> Tetrahydropteroyltri L glutamate + L-Methionine  (cytosol)
   Genes: Soil736|Soil736.peg.5319

838. MNXR136766_c
   S-Adenosyl-L-methionine + Tetrahydropteroyltri L glutamate => H+ + S-Adenosyl-L-homocysteine + 5 Methyltetrahydropteroyltri L glutamate  (cytosol)
   Genes: Soil736|Soil736.peg.4040 or Soil736|Soil736.peg.2724 or Soil736|Soil736.peg.1737 or Soil736|Soil736.peg.4041 or Soil736|Soil736.peg.4581 or Soil736|Soil736.peg.364 or Soil736|Soil736.peg.361 or Soil736|Soil736.peg.2727 or Soil736|Soil736.peg.4340 or Soil736|Soil736.peg.4043 or Soil736|Soil736.peg.4578 or Soil736|Soil736.peg.2722

839. MNXR138611_c
   5 Methyltetrahydropteroyltri L glutamate + L-Homocysteine <=> Tetrahydropteroyltri L glutamate + L-Methionine  (cytosol)
   Genes: Soil736|Soil736.peg.5442

840. MNXR100578_c
   S-Methyl-L-methionine + Homocysteine <=> H+ + 2 L-Methionine  (cytosol)
   Genes: Soil736|Soil736.peg.4356 or Soil736|Soil736.peg.3471 or Soil736|Soil736.peg.750 or Soil736|Soil736.peg.713 or Soil736|Soil736.peg.3466 or Soil736|Soil736.peg.3633 or Soil736|Soil736.peg.4752 or Soil736|Soil736.peg.3389 or Soil736|Soil736.peg.1479

841. MNXR119519_c
   2-keto-4-methylthiobutyrate + L-Glutamine <=> 2-oxoglutaramate + L-Methionine  (cytosol)
   Genes: Soil736|Soil736.peg.1165 or Soil736|Soil736.peg.1498 or Soil736|Soil736.peg.1642 or Soil736|Soil736.peg.1833 or Soil736|Soil736.peg.2882 or Soil736|Soil736.peg.3317

842. MNXR105306_c
   H2O + 2-oxoglutaramate => 2 Ammonium + 2-Oxoglutarate  (cytosol)
   Genes: Soil736|Soil736.peg.78

843. MNXR100289_c
   H+ + NADH + 2-Oxoglutarate + L-Glutamine => NAD+ + 4 L-Glutamate  (cytosol)
   Genes: Soil736|Soil736.peg.76 or Soil736|Soil736.peg.549

844. MNXR126234_c
   2-Oxoglutarate + L-Phenylalanine <=> 3-phenyl-2-oxopropanoate + 2 L-Glutamate  (cytosol)
   Genes: Soil736|Soil736.peg.1411

845. MNXR126086_c
   H+ + Prephenate <=> CO2 + 3-phenyl-2-oxopropanoate + H2O  (cytosol)
   Genes: Soil736|Soil736.peg.1632

846. MNXR140043_c
   ATP + 7,8-dihydropteroate + 2 L-Glutamate => H+ + 7,8-Dihydrofolate + ADP + Phosphate  (cytosol)
   Genes: Soil736|Soil736.peg.4351 or Soil736|Soil736.peg.685

847. MNXR108721_c
   2-Oxoglutarate + (S)-3-amino-2-methylpropanoate <=> 2 L-Glutamate + (S)-Methylmalonate semialdehyde  (cytosol)
   Genes: Soil736|Soil736.peg.4151

848. MNXR95434_c
   N Acetyl L 2 amino 6 oxopimelate + 2 L-Glutamate => N-acetyl-L,L-2,6-diaminopimelate + 2-Oxoglutarate  (cytosol)
   Genes: Soil736|Soil736.peg.5102 or Soil736|Soil736.peg.1577 or Soil736|Soil736.peg.1663 or Soil736|Soil736.peg.3021 or Soil736|Soil736.peg.5383 or Soil736|Soil736.peg.5397 or Soil736|Soil736.peg.3670 or Soil736|Soil736.peg.3112 or Soil736|Soil736.peg.2455 or Soil736|Soil736.peg.4887 or Soil736|Soil736.peg.1581 or Soil736|Soil736.peg.3679 or Soil736|Soil736.peg.5346 or Soil736|Soil736.peg.931 or Soil736|Soil736.peg.1252

849. MNXR97140_c
   N-acetyl-L,L-2,6-diaminopimelate + H2O => Acetate + LL-2,6-Diaminoheptanedioate  (cytosol)
   Genes: Soil736|Soil736.peg.700 or Soil736|Soil736.peg.699

850. MNXR97143_c
   LL-2,6-Diaminoheptanedioate <=> Meso-2,6-Diaminoheptanedioate  (cytosol)
   Genes: Soil736|Soil736.peg.2105 or Soil736|Soil736.peg.608

851. MNXR97141_c
   H+ + Meso-2,6-Diaminoheptanedioate => CO2 + L-Lysine  (cytosol)
   Genes: Soil736|Soil736.peg.4186

852. MNXR101258_c
   O2 + L-Lysine => CO2 + H2O + 5-Aminopentanamide  (cytosol)
   Genes: Soil736|Soil736.peg.729

853. MNXR95868_c
   H2O + 5-Aminopentanamide => Ammonium + 5-Aminopentanoate  (cytosol)
   Genes: Soil736|Soil736.peg.1941

854. R12215_c
   H2O + 5-aminopentanal + NAD+ <=> H+ + NADH + 5-Aminopentanoate  (cytosol)
   Genes: Soil736|Soil736.peg.4649

855. MNXR101256_c
   H+ + L-Lysine => CO2 + cadaverine  (cytosol)
   Genes: Soil736|Soil736.peg.3452

856. MNXR110497_c
   H2O + O2 + cadaverine => 2 Ammonium + Hydrogen peroxide + 5-aminopentanal  (cytosol)
   Genes: Soil736|Soil736.peg.1733 or Soil736|Soil736.peg.2389 or Soil736|Soil736.peg.556

857. R12214_c
   2-Oxoglutarate + cadaverine <=> 5-aminopentanal + 2 L-Glutamate  (cytosol)
   Genes: Soil736|Soil736.peg.5397 or Soil736|Soil736.peg.3112 or Soil736|Soil736.peg.3679 or Soil736|Soil736.peg.1252

858. MNXR138986_c
   2 H2O + NADP+ + (S)-1-pyrroline-5-carboxylate <=> H+ + NADPH + 2 L-Glutamate  (cytosol)
   Genes: Soil736|Soil736.peg.968 or Soil736|Soil736.peg.2974 or Soil736|Soil736.peg.967

859. MNXR96990_c
   2-Oxoglutarate + L-Cysteine <=> 3-mercaptopyruvate + 2 L-Glutamate  (cytosol)
   Genes: Soil736|Soil736.peg.3259

860. MNXR138585_c
   3-mercaptopyruvate + 2 Reduced thioredoxin => 2 Oxidized thioredoxin + Pyruvate + hydrogen sulfide  (cytosol)
   Genes: Soil736|Soil736.peg.1076

861. MNXR108720_c
   2 L-Alanine + (S)-Methylmalonate semialdehyde <=> (S)-3-amino-2-methylpropanoate + Pyruvate  (cytosol)
   Genes: Soil736|Soil736.peg.3678

862. MNXR106335_c
   CO2 + ALCTT <=> 2 Pyruvate  (cytosol)
   Genes: Soil736|Soil736.peg.966 or Soil736|Soil736.peg.4525 or Soil736|Soil736.peg.4439

863. MNXR106545_c
   (4R)-4-hydroxy-2-oxoglutarate <=> Pyruvate + Glyoxylate  (cytosol)
   Genes: Soil736|Soil736.peg.5102 or Soil736|Soil736.peg.1577 or Soil736|Soil736.peg.1663 or Soil736|Soil736.peg.3021 or Soil736|Soil736.peg.5383 or Soil736|Soil736.peg.5397 or Soil736|Soil736.peg.3112 or Soil736|Soil736.peg.2455 or Soil736|Soil736.peg.4887 or Soil736|Soil736.peg.1581 or Soil736|Soil736.peg.931 or Soil736|Soil736.peg.1026 or Soil736|Soil736.peg.3421

864. MNXR95844_c
   2 Ammonium + Chorismate <=> H2O + Pyruvate + 2 3 Hydroxyanthranilate  (cytosol)
   Genes: Soil736|Soil736.peg.2256

865. MNXR107441_c
   Pyruvate + Nucleoside triphosphate <=> Phosphoenolpyruvate + NDP  (cytosol)
   Genes: Soil736|Soil736.peg.3818 or Soil736|Soil736.peg.4886 or Soil736|Soil736.peg.5153 or Soil736|Soil736.peg.3154 or Soil736|Soil736.peg.3450

866. MNXR103371_c
   H+ + ADP + Phosphoenolpyruvate => Pyruvate + ATP  (cytosol)

867. MNXR114011_c
   2,4-Diketo-3-deoxy-L-fuconate + H2O <=> L-Lactate + Pyruvate  (cytosol)
   Genes: Soil736|Soil736.peg.1950

868. MNXR101275_c
   L-Lactate + Menaquinone 8 => Menaquinol 8 + Pyruvate  (cytosol)
   Genes: Soil736|Soil736.peg.2215

869. MNXR116110_c
   Bicarbonate + Phosphoenolpyruvate => Oxaloacetate + Phosphate  (cytosol)
   Genes: Soil736|Soil736.peg.1574

870. MNXR106653_c
   ITP + Oxaloacetate <=> CO2 + IDP + Phosphoenolpyruvate  (cytosol)
   Genes: Soil736|Soil736.peg.1487

871. MNXR95453_c
   AMP + ITP <=> IDP + ADP  (cytosol)
   Genes: Soil736|Soil736.peg.3921 or Soil736|Soil736.peg.5347

872. MNXR101941_c
   ATP + IDP => ITP + ADP  (cytosol)
   Genes: none (spontaneous)

873. MNXR100885_c
   Cytidine + ITP => H+ + CMP + IDP  (cytosol)
   Genes: Soil736|Soil736.peg.1016 or Soil736|Soil736.peg.4812

874. MNXR108041_c
   ITP + D-Tagatose 6-phosphate <=> D-Tagatose 1,6-biphosphate + IDP  (cytosol)
   Genes: Soil736|Soil736.peg.2222

875. MNXR108039_c
   CTP + D-Tagatose 6-phosphate <=> D-Tagatose 1,6-biphosphate + CDP  (cytosol)
   Genes: Soil736|Soil736.peg.4857 or Soil736|Soil736.peg.3817 or Soil736|Soil736.peg.3864

876. MNXR108040_c
   UTP + D-Tagatose 6-phosphate <=> D-Tagatose 1,6-biphosphate + 2 UDP  (cytosol)
   Genes: Soil736|Soil736.peg.4857 or Soil736|Soil736.peg.3817 or Soil736|Soil736.peg.3864

877. MNXR104065_c
   CDP + Glutaredoxin (reduced) => H2O + DCDP + Glutaredoxin (oxidized)  (cytosol)
   Genes: Soil736|Soil736.peg.2833 or Soil736|Soil736.peg.293 or Soil736|Soil736.peg.3212 or Soil736|Soil736.peg.3635 or Soil736|Soil736.peg.3840

878. MNXR101939_c
   ATP + DCDP => DCTP + ADP  (cytosol)
   Genes: Soil736|Soil736.peg.4298

879. MNXR97201_c
   H+ + H2O + DCTP => Ammonium + DUTP  (cytosol)
   Genes: Soil736|Soil736.peg.3412

880. MNXR97822_c
   H2O + DUTP => H+ + Diphosphate + DUMP  (cytosol)
   Genes: Soil736|Soil736.peg.1083

881. MNXR97185_c
   H+ + H2O + DCMP <=> Ammonium + DUMP  (cytosol)

882. MNXR104889_c
   5,10-Methylenetetrahydrofolate + DUMP => DTMP + 7,8-Dihydrofolate  (cytosol)
   Genes: Soil736|Soil736.peg.4296

883. MNXR102028_c
   H2O + DUMP => Deoxyuridine + Phosphate  (cytosol)
   Genes: Soil736|Soil736.peg.3298 or Soil736|Soil736.peg.4544 or Soil736|Soil736.peg.3920 or Soil736|Soil736.peg.4524 or Soil736|Soil736.peg.3281 or Soil736|Soil736.peg.738

884. MNXR97817_c
   ATP + Deoxyuridine => H+ + DUMP + ADP  (cytosol)

885. MNXR141921_c
   DUMP + 5 10 Methylenetetrahydrofolate => DTMP + 7,8-Dihydrofolate  (cytosol)
   Genes: Soil736|Soil736.peg.5340 or (Soil736|Soil736.peg.3790 and Soil736|Soil736.peg.5338) or Soil736|Soil736.peg.1589

886. MNXR105160_c
   DUMP + ATP => DUDP + ADP  (cytosol)
   Genes: Soil736|Soil736.peg.6

887. MNXR101938_c
   ATP + DUDP => DUTP + ADP  (cytosol)
   Genes: Soil736|Soil736.peg.1144

888. MNXR97203_c
   H2O + DCTP => H+ + Diphosphate + DCMP  (cytosol)
   Genes: Soil736|Soil736.peg.4165 or Soil736|Soil736.peg.4845 or Soil736|Soil736.peg.871

889. MNXR102033_c
   H2O + DCMP => Deoxycytidine + Phosphate  (cytosol)
   Genes: Soil736|Soil736.peg.3790 or (Soil736|Soil736.peg.5340 and Soil736|Soil736.peg.5338) or Soil736|Soil736.peg.1589

890. MNXR97207_c
   H+ + H2O + Deoxycytidine => Ammonium + Deoxyuridine  (cytosol)
   Genes: Soil736|Soil736.peg.1589 or (Soil736|Soil736.peg.5338 and Soil736|Soil736.peg.3790) or Soil736|Soil736.peg.5340

891. MNXR97053_c
   DCMP + ATP => DCDP + ADP  (cytosol)
   Genes: Soil736|Soil736.peg.966 or Soil736|Soil736.peg.1192

892. MNXR100431_c
   2 Reduced glutathione + Glutaredoxin (oxidized) => Oxidized glutathione + Glutaredoxin (reduced)  (cytosol)
   Genes: Soil736|Soil736.peg.5396

893. MNXR100098_c
   H+ + Oxidized glutathione + NADPH => NADP+ + 2 Reduced glutathione  (cytosol)
   Genes: Soil736|Soil736.peg.2357

894. MNXR100355_c
   (R)-S-Lactoylglutathione <=> Methylglyoxal + Reduced glutathione  (cytosol)
   Genes: Soil736|Soil736.peg.2977 or Soil736|Soil736.peg.3067

895. MNXR95788_c
   H+ + Methylglyoxal + NADPH => Acetol + NADP+  (cytosol)

896. MNXR95789_c
   H+ + Acetol + NADPH => (S)-Propane-1,2-diol + NADP+  (cytosol)

897. MNXR95714_c
   H+ + NADH + L-Lactaldehyde <=> (S)-Propane-1,2-diol + NAD+  (cytosol)
   Genes: Soil736|Soil736.peg.4582 or (Soil736|Soil736.peg.2253 and Soil736|Soil736.peg.2254 and Soil736|Soil736.peg.2255) or (Soil736|Soil736.peg.2955 and Soil736|Soil736.peg.4006 and Soil736|Soil736.peg.4758)

898. MNXR100354_c
   H2O + Methylglyoxal => H+ + D-Lactate  (cytosol)
   Genes: Soil736|Soil736.peg.1620

899. MNXR101010_c
   H+ + Methylglyoxal + NADPH => L-Lactaldehyde + NADP+  (cytosol)
   Genes: Soil736|Soil736.peg.460 or Soil736|Soil736.peg.2465 or Soil736|Soil736.peg.3081 or Soil736|Soil736.peg.3323

900. MNXR116013_c
   H+ + L-Lactaldehyde + NADPH => (S)-Propane-1,2-diol + NADP+  (cytosol)
   Genes: Soil736|Soil736.peg.1833

901. MNXR106430_c
   H2O + Methylglyoxal + NAD+ => 2 H+ + NADH + Pyruvate  (cytosol)
   Genes: Soil736|Soil736.peg.1271

902. MNXR100438_c
   Spermidine + ATP + Reduced glutathione => H+ + Glutathionylspermidine + ADP + Phosphate  (cytosol)
   Genes: Soil736|Soil736.peg.1298

903. MNXR100437_c
   Glutathionylspermidine + H2O => Spermidine + Reduced glutathione  (cytosol)
   Genes: Soil736|Soil736.peg.3617

904. MNXR100446_c
   Hydrogen peroxide + 2 Reduced glutathione => Oxidized glutathione + 2 H2O  (cytosol)
   Genes: Soil736|Soil736.peg.1994

905. MNXR100097_c
   2 Reduced glutathione + NAD+ <=> H+ + NADH + Oxidized glutathione  (cytosol)
   Genes: Soil736|Soil736.peg.3257

906. MNXR104061_c
   ADP + Glutaredoxin (reduced) => H2O + DADP + Glutaredoxin (oxidized)  (cytosol)
   Genes: Soil736|Soil736.peg.2833 or Soil736|Soil736.peg.293 or Soil736|Soil736.peg.3212 or Soil736|Soil736.peg.3635 or Soil736|Soil736.peg.3840 or (Soil736|Soil736.peg.3209 and Soil736|Soil736.peg.3211)

907. MNXR95454_c
   DATP + DAMP <=> 2 DADP  (cytosol)

908. MNXR100145_c
   H+ + GMP + DATP <=> GDP + DADP  (cytosol)
   Genes: Soil736|Soil736.peg.5340 or (Soil736|Soil736.peg.3790 and Soil736|Soil736.peg.1589) or Soil736|Soil736.peg.5338

909. MNXR101940_c
   ATP + DADP => DATP + ADP  (cytosol)
   Genes: Soil736|Soil736.peg.627 or Soil736|Soil736.peg.3320 or Soil736|Soil736.peg.4956

910. MNXR97174_c
   H+ + H2O + DATP => DITP + Ammonium  (cytosol)
   Genes: Soil736|Soil736.peg.3479 or Soil736|Soil736.peg.3557

911. MNXR102050_c
   DITP + H2O => H+ + Diphosphate + DIMP  (cytosol)
   Genes: Soil736|Soil736.peg.1896

912. MNXR102031_c
   DIMP + H2O => Phosphate + Deoxyinosine  (cytosol)
   Genes: Soil736|Soil736.peg.1178

913. MNXR103348_c
   Phosphate + Deoxyinosine <=> Hypoxanthine + 2-deoxy-alpha-D-ribose 1-phosphate  (cytosol)
   Genes: Soil736|Soil736.peg.3880

914. MNXR100747_c
   H2O + Hypoxanthine + NAD+ => H+ + NADH + Xanthine  (cytosol)
   Genes: Soil736|Soil736.peg.1406

915. MNXR105225_c
   Xanthine + H2O + NAD+ => H+ + NADH + Urate  (cytosol)
   Genes: Soil736|Soil736.peg.15

916. MNXR105159_c
   2 H2O + O2 + Urate => CO2 + Hydrogen peroxide + Allantoin  (cytosol)
   Genes: Soil736|Soil736.peg.3993

917. MNXR95769_c
   H2O + Allantoin => H+ + Allantoate  (cytosol)
   Genes: Soil736|Soil736.peg.4767

918. MNXR95768_c
   2 H+ + 2 H2O + Allantoate => CO2 + 2 Ammonium + (-)-Ureidoglycolate  (cytosol)
   Genes: Soil736|Soil736.peg.1251 or Soil736|Soil736.peg.3200 or Soil736|Soil736.peg.5528

919. MNXR106681_c
   (-)-Ureidoglycolate => Urea + Glyoxylate  (cytosol)
   Genes: Soil736|Soil736.peg.3625

920. MNXR107497_c
   2 H+ + H2O + Allantoate => CO2 + 2 Ammonium + (S)-ureidoglycine  (cytosol)
   Genes: Soil736|Soil736.peg.3669

921. MNXR109676_c
   H2O + (S)-ureidoglycine => 2 Ammonium + (-)-Ureidoglycolate  (cytosol)
   Genes: Soil736|Soil736.peg.4645

922. MNXR112934_c
   H+ + NADH + O2 + Urate => 5 Hydroxyisourate + H2O + NAD+  (cytosol)
   Genes: Soil736|Soil736.peg.199

923. MNXR110012_c
   5 Hydroxyisourate + H2O => H+ + R Allantoin + CO2  (cytosol)
   Genes: Soil736|Soil736.peg.2786

924. MNXR108531_c
   (S)-(+)-allantoin <=> R Allantoin  (cytosol)
   Genes: Soil736|Soil736.peg.3547

925. MNXR134600_c
   5 Hydroxyisourate + H2O => H+ + CO2 + Allantoin  (cytosol)
   Genes: Soil736|Soil736.peg.4040 or Soil736|Soil736.peg.1737 or Soil736|Soil736.peg.2724 or Soil736|Soil736.peg.4041 or Soil736|Soil736.peg.364 or Soil736|Soil736.peg.4581 or Soil736|Soil736.peg.361 or Soil736|Soil736.peg.2727 or Soil736|Soil736.peg.4340 or Soil736|Soil736.peg.4578 or Soil736|Soil736.peg.4043 or Soil736|Soil736.peg.2722

926. MNXR105144_c
   H2O + O2 + Urate => 5 Hydroxyisourate + Hydrogen peroxide  (cytosol)
   Genes: Soil736|Soil736.peg.867

927. MNXR105228_c
   Xanthine + H2O + O2 => Hydrogen peroxide + Urate  (cytosol)
   Genes: Soil736|Soil736.peg.1122

928. MNXR105243_c
   Xanthine + 5-Phospho-alpha-D-ribose 1-diphosphate => Diphosphate + XMP  (cytosol)
   Genes: Soil736|Soil736.peg.1178

929. MNXR100384_c
   H2O + XMP + ATP + L-Glutamine => 3 H+ + Diphosphate + GMP + AMP + L-Glutamate  (cytosol)
   Genes: Soil736|Soil736.peg.2786

930. MNXR100144_c
   GMP + ATP <=> GDP + ADP  (cytosol)
   Genes: Soil736|Soil736.peg.1122

931. MNXR100381_c
   GMP + H2O => Guanosine + Phosphate  (cytosol)
   Genes: Soil736|Soil736.peg.2786

932. MNXR103345_c
   Guanosine + Phosphate <=> Guanine + Alpha-D-Ribose 1-phosphate  (cytosol)
   Genes: Soil736|Soil736.peg.965

933. MNXR100464_c
   H+ + H2O + Guanine => Ammonium + Xanthine  (cytosol)
   Genes: Soil736|Soil736.peg.1406

934. MNXR105229_c
   H2O + Hypoxanthine + O2 <=> Xanthine + Hydrogen peroxide  (cytosol)
   Genes: Soil736|Soil736.peg.5000

935. MNXR100409_c
   Guanine + 5-Phospho-alpha-D-ribose 1-diphosphate => Diphosphate + GMP  (cytosol)
   Genes: Soil736|Soil736.peg.1616

936. MNXR100382_c
   2 H+ + GMP + NADPH => IMP + 2 Ammonium + NADP+  (cytosol)
   Genes: Soil736|Soil736.peg.3526

937. MNXR138530_c
   IMP + H2O + NAD+ => H+ + NADH + Xanthosine 5'-phosphate  (cytosol)
   Genes: Soil736|Soil736.peg.2863 or Soil736|Soil736.peg.2864

938. MNXR138485_c
   Ammonium + ATP + Xanthosine 5'-phosphate => 2 H+ + Diphosphate + GMP + AMP  (cytosol)
   Genes: Soil736|Soil736.peg.2630 or Soil736|Soil736.peg.73

939. MNXR138486_c
   H2O + ATP + L-Glutamine + Xanthosine 5'-phosphate => 2 H+ + Diphosphate + GMP + AMP + L-Glutamate  (cytosol)
   Genes: Soil736|Soil736.peg.308 or Soil736|Soil736.peg.3318

940. MNXR109292_c
   2-Oxoglutarate + erythro-4-hydroxy-L-glutamate <=> 2 L-Glutamate + (4R)-4-hydroxy-2-oxoglutarate  (cytosol)
   Genes: Soil736|Soil736.peg.4325

941. MNXR140004_c
   IMP + L-Aspartate + GTP => 2 H+ + GDP + Phosphate + Adenylosuccinate  (cytosol)
   Genes: Soil736|Soil736.peg.702

942. MNXR102030_c
   IMP + H2O => Inosine + Phosphate  (cytosol)
   Genes: Soil736|Soil736.peg.3427 or Soil736|Soil736.peg.3829 or Soil736|Soil736.peg.4049

943. MNXR100844_c
   H2O + Inosine => Hypoxanthine + D-Ribose  (cytosol)
   Genes: Soil736|Soil736.peg.5396

944. MNXR100752_c
   Hypoxanthine + 5-Phospho-alpha-D-ribose 1-diphosphate => Diphosphate + IMP  (cytosol)

945. MNXR100830_c
   IMP + H2O + NAD+ <=> H+ + NADH + XMP  (cytosol)
   Genes: Soil736|Soil736.peg.3306

946. MNXR102029_c
   H2O + XMP => Xanthosine + Phosphate  (cytosol)
   Genes: Soil736|Soil736.peg.32 or Soil736|Soil736.peg.3943 or Soil736|Soil736.peg.2215

947. MNXR105245_c
   H2O + Xanthosine => Xanthine + D-Ribose  (cytosol)
   Genes: Soil736|Soil736.peg.3593

948. MNXR103431_c
   D-Ribose + ATP => H+ + Alpha-D-Ribose 5-phosphate + ADP  (cytosol)
   Genes: Soil736|Soil736.peg.1535

949. MNXR103215_c
   Alpha-D-Ribose 5-phosphate + ATP <=> H+ + AMP + 5-Phospho-alpha-D-ribose 1-diphosphate  (cytosol)
   Genes: Soil736|Soil736.peg.1816 or Soil736|Soil736.peg.4371

950. MNXR95482_c
   Adenine + 5-Phospho-alpha-D-ribose 1-diphosphate => Diphosphate + AMP  (cytosol)
   Genes: Soil736|Soil736.peg.2052 or (Soil736|Soil736.peg.3700 and Soil736|Soil736.peg.3701)

951. MNXR96132_c
   ATP + 5-Phospho-alpha-D-ribose 1-diphosphate => Diphosphate + 1-(5-Phosphoribosyl)-ATP  (cytosol)
   Genes: Soil736|Soil736.peg.2977 or Soil736|Soil736.peg.3067

952. MNXR103155_c
   1-(5-Phosphoribosyl)-ATP + H2O => H+ + Diphosphate + 1-(5-Phosphoribosyl)-AMP  (cytosol)

953. MNXR103154_c
   1-(5-Phosphoribosyl)-AMP + H2O => 1-(5-Phosphoribosyl)-5-[(5-phosphoribosylamino)methylideneamino]imidazole-4-carboxamide  (cytosol)
   Genes: Soil736|Soil736.peg.2272

954. MNXR103169_c
   1-(5-Phosphoribosyl)-5-[(5-phosphoribosylamino)methylideneamino]imidazole-4-carboxamide => 5-[(5-phospho-1-deoxyribulos-1-ylamino)methylideneamino]-1-(5-phosphoribosyl)imidazole-4-carboxamide  (cytosol)
   Genes: Soil736|Soil736.peg.5049

955. MNXR100811_c
   5-[(5-phospho-1-deoxyribulos-1-ylamino)methylideneamino]-1-(5-phosphoribosyl)imidazole-4-carboxamide + L-Glutamine => H+ + D-erythro-1-(Imidazol-4-yl)glycerol 3-phosphate + 5-Amino-1-(5-Phospho-D-ribosyl)imidazole-4-carboxamide + L-Glutamate  (cytosol)
   Genes: Soil736|Soil736.peg.4179

956. MNXR100813_c
   D-erythro-1-(Imidazol-4-yl)glycerol 3-phosphate => 3-(Imidazol-4-yl)-2-oxopropyl phosphate + H2O  (cytosol)
   Genes: Soil736|Soil736.peg.3532

957. MNXR100287_c
   H2O + L-Glutamine + 5-Phospho-alpha-D-ribose 1-diphosphate => Diphosphate + L-Glutamate + 5-Phospho-beta-D-ribosylamine  (cytosol)
   Genes: Soil736|Soil736.peg.1893

958. MNXR103139_c
   Glycine + ATP + 5-Phospho-beta-D-ribosylamine => H+ + N1-(5-Phospho-D-ribosyl)glycinamide + ADP + Phosphate  (cytosol)
   Genes: Soil736|Soil736.peg.1676

959. MNXR101910_c
   H+ + Nicotinate + 5-Phospho-alpha-D-ribose 1-diphosphate => Diphosphate + Nicotinate D-ribonucleotide  (cytosol)
   Genes: Soil736|Soil736.peg.969

960. MNXR102027_c
   Nicotinate D-ribonucleotide + H2O => Nicotinate D ribonucleoside + Phosphate  (cytosol)
   Genes: Soil736|Soil736.peg.2049 or (Soil736|Soil736.peg.1912 and Soil736|Soil736.peg.2050)

961. MNXR102011_c
   Nicotinate D ribonucleoside + Phosphate <=> H+ + Nicotinate + Alpha-D-Ribose 1-phosphate  (cytosol)
   Genes: Soil736|Soil736.peg.968 or Soil736|Soil736.peg.2975

962. MNXR101909_c
   H2O + Nicotinate + ATP + 5-Phospho-alpha-D-ribose 1-diphosphate => Diphosphate + Nicotinate D-ribonucleotide + ADP + Phosphate  (cytosol)
   Genes: Soil736|Soil736.peg.5102 or Soil736|Soil736.peg.1577 or Soil736|Soil736.peg.1663 or Soil736|Soil736.peg.3021 or Soil736|Soil736.peg.5383 or Soil736|Soil736.peg.5397 or Soil736|Soil736.peg.3670 or Soil736|Soil736.peg.3112 or Soil736|Soil736.peg.2455 or Soil736|Soil736.peg.4887 or Soil736|Soil736.peg.1581 or Soil736|Soil736.peg.3679 or Soil736|Soil736.peg.5346 or Soil736|Soil736.peg.931 or Soil736|Soil736.peg.1252

963. MNXR101978_c
   H+ + Nicotinate D-ribonucleotide + ATP => Diphosphate + Deamino-NAD+  (cytosol)
   Genes: Soil736|Soil736.peg.2183

964. MNXR101897_c
   Ammonium + ATP + Deamino-NAD+ => H+ + Diphosphate + AMP + NAD+  (cytosol)
   Genes: Soil736|Soil736.peg.188 or (Soil736|Soil736.peg.186 and Soil736|Soil736.peg.187 and Soil736|Soil736.peg.188)

965. MNXR97678_c
   H2O + ATP + Deamino-NAD+ + L-Glutamine => H+ + Diphosphate + AMP + NAD+ + L-Glutamate  (cytosol)
   Genes: Soil736|Soil736.peg.1487

966. MNXR97624_c
   H2O + Deamino-NAD+ <=> AMP + Nicotinate D-ribonucleotide  (cytosol)
   Genes: Soil736|Soil736.peg.4507 or Soil736|Soil736.peg.511

967. MNXR103343_c
   Adenosine + Phosphate <=> Adenine + Alpha-D-Ribose 1-phosphate  (cytosol)
   Genes: Soil736|Soil736.peg.965

968. MNXR95443_c
   H+ + Adenine + H2O => 2 Ammonium + Hypoxanthine  (cytosol)
   Genes: Soil736|Soil736.peg.3421

969. MNXR103347_c
   Inosine + Phosphate <=> Hypoxanthine + Alpha-D-Ribose 1-phosphate  (cytosol)
   Genes: Soil736|Soil736.peg.965

970. MNXR106810_c
   Alpha-D-Ribose 1-phosphate <=> 3 ribose 5 phosphate  (cytosol)
   Genes: Soil736|Soil736.peg.5102 or Soil736|Soil736.peg.1577 or Soil736|Soil736.peg.3021 or Soil736|Soil736.peg.5397 or Soil736|Soil736.peg.3112 or Soil736|Soil736.peg.2455 or Soil736|Soil736.peg.1581 or Soil736|Soil736.peg.3679 or Soil736|Soil736.peg.931 or Soil736|Soil736.peg.3458 or Soil736|Soil736.peg.535 or Soil736|Soil736.peg.2870 or Soil736|Soil736.peg.2463 or Soil736|Soil736.peg.2549

971. MNXR106809_c
   ribose 5 phosphate <=> D-Ribulose 5-phosphate  (cytosol)
   Genes: Soil736|Soil736.peg.4040 or Soil736|Soil736.peg.2724 or Soil736|Soil736.peg.1737 or Soil736|Soil736.peg.4041 or Soil736|Soil736.peg.364 or Soil736|Soil736.peg.4581 or Soil736|Soil736.peg.4340 or Soil736|Soil736.peg.361 or Soil736|Soil736.peg.2727 or Soil736|Soil736.peg.2722 or Soil736|Soil736.peg.4578 or Soil736|Soil736.peg.4043

972. MNXR97178_c
   D-Ribulose 5-phosphate => H+ + 3,4-dihydroxy-2-butanone 4-phosphate + Formate  (cytosol)

973. MNXR97501_c
   3,4-dihydroxy-2-butanone 4-phosphate + 4-(1-D-Ribitylamino)-5-aminouracil => H+ + 6,7-Dimethyl-8-(1-D-ribityl)lumazine + 2 H2O + Phosphate  (cytosol)
   Genes: Soil736|Soil736.peg.4781

974. MNXR103430_c
   H+ + 2 6,7-Dimethyl-8-(1-D-ribityl)lumazine => Riboflavin + 4-(1-D-Ribitylamino)-5-aminouracil  (cytosol)
   Genes: Soil736|Soil736.peg.326 and Soil736|Soil736.peg.3535

975. R12161_c
   2 S-Adenosyl-L-methionine + L-Tyrosine + 4-(1-D-Ribitylamino)-5-aminouracil <=> 2 Iminoglycine + 5'-Deoxyadenosine + L-Methionine + 5-Amino-5-(4-hydroxybenzyl)-6-(D-ribitylimino)-5,6-dihydrouracil  (cytosol)
   Genes: Soil736|Soil736.peg.3446

976. R12162_c
   2 S-Adenosyl-L-methionine + 5-Amino-5-(4-hydroxybenzyl)-6-(D-ribitylimino)-5,6-dihydrouracil <=> 2 Ammonium + 7,8-Didemethyl-8-hydroxy-5-deazariboflavin + 5'-Deoxyadenosine + L-Methionine  (cytosol)
   Genes: Soil736|Soil736.peg.5509

977. MNXR116183_c
   2-Oxo-carboxylates + L-Methionine => 2-keto-4-methylthiobutyrate + Amino-Acids-20  (cytosol)
   Genes: Soil736|Soil736.peg.4303 or Soil736|Soil736.peg.5104

978. MNXR111096_c
   Glycine + O2 <=> 2 Iminoglycine + Hydrogen peroxide  (cytosol)
   Genes: Soil736|Soil736.peg.1070 or Soil736|Soil736.peg.2050 or Soil736|Soil736.peg.163 or Soil736|Soil736.peg.1913 or Soil736|Soil736.peg.3854 or Soil736|Soil736.peg.2049 or Soil736|Soil736.peg.1071 or Soil736|Soil736.peg.162 or Soil736|Soil736.peg.1912 or Soil736|Soil736.peg.3853

979. MNXR104083_c
   D-Ribulose 5-phosphate <=> D-Xylulose 5-phosphate  (cytosol)
   Genes: Soil736|Soil736.peg.1970 or Soil736|Soil736.peg.2109 or Soil736|Soil736.peg.3279

980. MNXR103434_c
   L-Ribulose 5-phosphate <=> D-Xylulose 5-phosphate  (cytosol)
   Genes: Soil736|Soil736.peg.3104

981. MNXR104868_c
   Alpha-D-Ribose 5-phosphate + D-Xylulose 5-phosphate <=> Sedoheptulose 7-phosphate + Glyceraldehyde 3-phosphate  (cytosol)
   Genes: Soil736|Soil736.peg.4810 or Soil736|Soil736.peg.4946 or Soil736|Soil736.peg.701 or (Soil736|Soil736.peg.4810 and Soil736|Soil736.peg.4947) or (Soil736|Soil736.peg.4946 and Soil736|Soil736.peg.4947)

982. MNXR138846_c
   Sedoheptulose 7-phosphate + Glyceraldehyde 3-phosphate <=> D-Erythrose 4-phosphate + D-Fructose 6-phosphate  (cytosol)
   Genes: Soil736|Soil736.peg.2464

983. MNXR138563_c
   NAD+ + D-Mannitol 1-phosphate <=> H+ + NADH + D-Fructose 6-phosphate  (cytosol)
   Genes: Soil736|Soil736.peg.885

984. MNXR138575_c
   D-Mannose 6-phosphate <=> D-Fructose 6-phosphate  (cytosol)

985. MNXR138694_c
   ATP + D-Fructose 6-phosphate => H+ + D-Fructose 1,6-bisphosphate + ADP  (cytosol)
   Genes: Soil736|Soil736.peg.4761

986. MNXR138346_c
   H2O + D-Fructose 1,6-bisphosphate => Phosphate + D-Fructose 6-phosphate  (cytosol)
   Genes: Soil736|Soil736.peg.473

987. MNXR138699_c
   D-Glucose 6-phosphate <=> D-Fructose 6-phosphate  (cytosol)
   Genes: Soil736|Soil736.peg.2941 or Soil736|Soil736.peg.692

988. MNXR138824_c
   D-Sorbitol 6-phosphate + NAD+ <=> H+ + NADH + D-Fructose 6-phosphate  (cytosol)
   Genes: Soil736|Soil736.peg.1459

989. MNXR138866_c
   D-Xylulose 5-phosphate + D-Erythrose 4-phosphate <=> Glyceraldehyde 3-phosphate + D-Fructose 6-phosphate  (cytosol)
   Genes: Soil736|Soil736.peg.4504

990. MNXR138987_c
   Phosphate + D-Fructose 6-phosphate => H2O + D-Erythrose 4-phosphate + Acetyl phosphate  (cytosol)
   Genes: Soil736|Soil736.peg.3559

991. MNXR99461_c
   Sedoheptulose 1,7-bisphosphate <=> D-Erythrose 4-phosphate + Dihydroxyacetone phosphate  (cytosol)
   Genes: Soil736|Soil736.peg.1814 or Soil736|Soil736.peg.909

992. MNXR97842_c
   H2O + D-Erythrose 4-phosphate + NAD+ => 2 H+ + NADH + 4-Phospho-D-erythronate  (cytosol)
   Genes: Soil736|Soil736.peg.4040 or Soil736|Soil736.peg.1737 or Soil736|Soil736.peg.2724 or Soil736|Soil736.peg.4041 or Soil736|Soil736.peg.4581 or Soil736|Soil736.peg.364 or Soil736|Soil736.peg.4340 or Soil736|Soil736.peg.361 or Soil736|Soil736.peg.2727 or Soil736|Soil736.peg.4043 or Soil736|Soil736.peg.4578 or Soil736|Soil736.peg.2722

993. MNXR102495_c
   4-Phospho-D-erythronate + NAD+ <=> H+ + NADH + 2-Oxo-3-hydroxy-4-phosphobutanoate  (cytosol)

994. MNXR104869_c
   D-Xylulose 5-phosphate + D-Erythrose 4-phosphate <=> Glyceraldehyde 3-phosphate + 2 β-D-fructofuranose 6-phosphate  (cytosol)
   Genes: Soil736|Soil736.peg.725

995. MNXR104918_c
   Dihydroxyacetone phosphate <=> Glyceraldehyde 3-phosphate  (cytosol)
   Genes: Soil736|Soil736.peg.2690 or Soil736|Soil736.peg.2822 or Soil736|Soil736.peg.2833 or Soil736|Soil736.peg.292 or Soil736|Soil736.peg.293 or Soil736|Soil736.peg.3635 or Soil736|Soil736.peg.3840 or (Soil736|Soil736.peg.2822 and Soil736|Soil736.peg.293)

996. MNXR141859_c
   deoxyribose 5 phosphate <=> Glyceraldehyde 3-phosphate + Acetaldehyde  (cytosol)
   Genes: Soil736|Soil736.peg.754 or Soil736|Soil736.peg.3450 or Soil736|Soil736.peg.2882 or Soil736|Soil736.peg.3621 or Soil736|Soil736.peg.423 or Soil736|Soil736.peg.4771 or Soil736|Soil736.peg.1416 or Soil736|Soil736.peg.725 or Soil736|Soil736.peg.3154 or Soil736|Soil736.peg.359 or Soil736|Soil736.peg.4943 or Soil736|Soil736.peg.453 or Soil736|Soil736.peg.3776 or Soil736|Soil736.peg.827 or Soil736|Soil736.peg.5159 or Soil736|Soil736.peg.3317 or Soil736|Soil736.peg.3153 or Soil736|Soil736.peg.2134 or Soil736|Soil736.peg.369 or Soil736|Soil736.peg.3647 or Soil736|Soil736.peg.5415 or Soil736|Soil736.peg.1484 or Soil736|Soil736.peg.3818 or Soil736|Soil736.peg.5153 or Soil736|Soil736.peg.2114 or Soil736|Soil736.peg.2006 or Soil736|Soil736.peg.1968

997. MNXR107105_c
   Sedoheptulose 7-phosphate + Glyceraldehyde 3-phosphate <=> D-Xylulose 5-phosphate + ribose 5 phosphate  (cytosol)
   Genes: Soil736|Soil736.peg.856 or Soil736|Soil736.peg.855 or (Soil736|Soil736.peg.854 and Soil736|Soil736.peg.853) or Soil736|Soil736.peg.5392

998. MNXR106804_c
   D-Ribose + ATP <=> H+ + ADP + ribose 5 phosphate  (cytosol)
   Genes: Soil736|Soil736.peg.2786

999. MNXR106802_c
   ATP + ribose 5 phosphate <=> H+ + AMP + 5-Phospho-alpha-D-ribose 1-diphosphate  (cytosol)
   Genes: Soil736|Soil736.peg.3375

1000. MNXR101980_c
   2 H+ + Quinolinate + 5-Phospho-alpha-D-ribose 1-diphosphate => Diphosphate + CO2 + Nicotinate D-ribonucleotide  (cytosol)
   Genes: Soil736|Soil736.peg.2893

1001. MNXR102231_c
   Diphosphate + Orotidine 5'-phosphate <=> Orotate + 5-Phospho-alpha-D-ribose 1-diphosphate  (cytosol)

1002. MNXR105142_c
   Uracil + 5-Phospho-alpha-D-ribose 1-diphosphate => Diphosphate + UMP  (cytosol)

1003. MNXR95842_c
   Diphosphate + N-(5-Phospho-D-ribosyl)anthranilate <=> 2 3 Hydroxyanthranilate + 5-Phospho-alpha-D-ribose 1-diphosphate  (cytosol)
   Genes: Soil736|Soil736.peg.4843

1004. MNXR106707_c
   H+ + NADH + 2 3 Hydroxyanthranilate + O2 <=> CO2 + 2 Ammonium + Catechol + NAD+  (cytosol)
   Genes: Soil736|Soil736.peg.408 or Soil736|Soil736.peg.1516

1005. MNXR96456_c
   Catechol + O2 => H+ + 2-Hydroxymuconate semialdehyde  (cytosol)
   Genes: Soil736|Soil736.peg.1143

1006. MNXR125782_c
   2-Hydroxymuconate semialdehyde + H2O => 2 H+ + 2-Oxopent-4-enoate + Formate  (cytosol)
   Genes: Soil736|Soil736.peg.2522

1007. MNXR126136_c
   H2O + 2-Oxopent-4-enoate => 4-Hydroxy-2-oxopentanoate  (cytosol)

1008. MNXR100679_c
   4-Hydroxy-2-oxopentanoate => Pyruvate + Acetaldehyde  (cytosol)
   Genes: Soil736|Soil736.peg.521

1009. MNXR95726_c
   H+ + NADPH + Acetaldehyde => Ethanol + NADP+  (cytosol)
   Genes: Soil736|Soil736.peg.2456

1010. MNXR105311_c
   O-phosphoethanolamine + H2O <=> 2 Ammonium + Acetaldehyde + Phosphate  (cytosol)
   Genes: Soil736|Soil736.peg.4857 or Soil736|Soil736.peg.3817

1011. MNXR113428_c
   H+ + NADH + phenol + O2 <=> Catechol + H2O + NAD+  (cytosol)
   Genes: Soil736|Soil736.peg.5398

1012. MNXR107093_c
   D-Xylulose 5-phosphate + Phosphate => H2O + Acetyl phosphate + Glyceraldehyde 3-phosphate  (cytosol)
   Genes: Soil736|Soil736.peg.2556

1013. MNXR103369_c
   D-Ribulose 5-phosphate + L-Glutamine + Glyceraldehyde 3-phosphate => H+ + Pyridoxal 5'-phosphate + 3 H2O + L-Glutamate + Phosphate  (cytosol)
   Genes: Soil736|Soil736.peg.423 or Soil736|Soil736.peg.3621 or Soil736|Soil736.peg.3450 or Soil736|Soil736.peg.2882 or Soil736|Soil736.peg.754 or Soil736|Soil736.peg.827 or Soil736|Soil736.peg.3776 or Soil736|Soil736.peg.4943 or Soil736|Soil736.peg.453 or Soil736|Soil736.peg.359 or Soil736|Soil736.peg.3154 or Soil736|Soil736.peg.725 or Soil736|Soil736.peg.4771 or Soil736|Soil736.peg.1416 or Soil736|Soil736.peg.3647 or Soil736|Soil736.peg.3153 or Soil736|Soil736.peg.2134 or Soil736|Soil736.peg.369 or Soil736|Soil736.peg.3317 or Soil736|Soil736.peg.5159 or Soil736|Soil736.peg.1968 or Soil736|Soil736.peg.2006 or Soil736|Soil736.peg.2114 or Soil736|Soil736.peg.5153 or Soil736|Soil736.peg.1484 or Soil736|Soil736.peg.3818 or Soil736|Soil736.peg.5415

1014. MNXR103368_c
   Pyridoxal 5'-phosphate + H2O => Pyridoxal + Phosphate  (cytosol)
   Genes: Soil736|Soil736.peg.3526

1015. MNXR103361_c
   ATP + Pyridoxal => H+ + Pyridoxal 5'-phosphate + ADP  (cytosol)
   Genes: Soil736|Soil736.peg.2898

1016. MNXR103365_c
   Ammonium + 2 H2O + Pyridoxal + 0.5 O2 <=> 2 Hydrogen peroxide + Pyridoxamine  (cytosol)
   Genes: Soil736|Soil736.peg.1336 or Soil736|Soil736.peg.1626 or Soil736|Soil736.peg.1648

1017. MNXR103357_c
   ATP + Pyridoxamine => H+ + Pyridoxamine 5'-phosphate + ADP  (cytosol)
   Genes: Soil736|Soil736.peg.198

1018. MNXR100763_c
   H2O + Pyridoxamine 5'-phosphate => Pyridoxamine + Phosphate  (cytosol)
   Genes: Soil736|Soil736.peg.1920

1019. MNXR103355_c
   H2O + Pyridoxamine 5'-phosphate + O2 => Ammonium + Pyridoxal 5'-phosphate + Hydrogen peroxide  (cytosol)

1020. MNXR103366_c
   Pyridoxine + NADP+ <=> H+ + Pyridoxal + NADPH  (cytosol)
   Genes: Soil736|Soil736.peg.204

1021. MNXR138345_c
   β-D-fructose 1,6-bisphosphate <=> Glyceraldehyde 3-phosphate + Dihydroxyacetone phosphate  (cytosol)
   Genes: Soil736|Soil736.peg.1516

1022. MNXR123410_c
   H2O + Glyceraldehyde 3-phosphate => D-Glyceraldehyde + Phosphate  (cytosol)
   Genes: Soil736|Soil736.peg.702

1023. MNXR95709_c
   H+ + NADH + D-Glyceraldehyde <=> NAD+ + Glycerol  (cytosol)
   Genes: Soil736|Soil736.peg.3594 or Soil736|Soil736.peg.366

1024. MNXR100348_c
   ATP + Glycerol => H+ + Glycerol 3-phosphate + ADP  (cytosol)
   Genes: Soil736|Soil736.peg.438

1025. MNXR99859_c
   Glycerol 3-phosphate + Cis-hexadec-9-enoyl-[acyl-carrier protein] (n-C16:1) => 1-hexadec-9-enoyl-sn-glycerol 3-phosphate + Acyl carrier protein  (cytosol)

1026. MNXR95564_c
   Cis-hexadec-9-enoyl-[acyl-carrier protein] (n-C16:1) + 1-hexadec-9-enoyl-sn-glycerol 3-phosphate => 1,2-dihexadec-9-enoyl-sn-glycerol 3-phosphate + Acyl carrier protein  (cytosol)
   Genes: Soil736|Soil736.peg.4369

1027. MNXR97159_c
   H+ + CTP + 1,2-dihexadec-9-enoyl-sn-glycerol 3-phosphate => Diphosphate + CDP-1,2-dihexadec-9-enoylglycerol  (cytosol)

1028. MNXR102594_c
   CDP-1,2-dihexadec-9-enoylglycerol + Glycerol 3-phosphate => H+ + CMP + Phosphatidylglycerophosphate (dihexadec-9-enoyl, n-C16:1)  (cytosol)